Biosynthesis of various plant secondary metabolites - Salmonella bongori N268-08
KEGG pathway sbz00999
Organism: Salmonella bongori N268-08 (Prokaryotes > Bacteria > Enterobacteria > Salmonella)
Projected from a reference pathway through KEGG orthologs, so not all of it need apply to this organism.
Class: Metabolism > Biosynthesis of other secondary metabolites

Reactions:
L-Methionine => S-Adenosyl-L-methionine. Orthophosphate + Diphosphate + S-Adenosyl-L-methionine <=> ATP + L-Methionine + H2O (R00177, EC 2.5.1.6). Catalysed by S-adenosylmethionine synthetase: A464_3111.
cis-beta-D-Glucosyl-2-hydroxycinnamate => cis-2-Hydroxycinnamate. cis-beta-D-Glucosyl-2-hydroxycinnamate + H2O <=> cis-2-Hydroxycinnamate + D-Glucose (R04998, EC 3.2.1.21). Catalysed by beta-glucosidase: A464_2289.
3-Dehydroshikimate => 3,5-Dehydroshikimate. 3-Dehydroshikimate + NADP+ <=> 3,5-Dehydroshikimate + NADPH + H+ (R12885, EC 1.1.1.25). Catalysed by shikimate dehydrogenase: A464_3477.
